One subsystem of B_thetaiotaomicron (behzadk/ParaGEM), a genome-scale metabolic model of an organism or community that the file does not name: 14 reactions and 14 genes.
The model file names no subsystems; reactions are grouped by the subsystem or pathway that their identifiers have in BiGG, VMH, KEGG or MetaCyc, so a group may be only a fragment of its pathway.

1. Glucose 6-phosphate dehydrogenase, EC 1.1.1.49
   D-Glucose 6-phosphate + NADP+ ⇌ 6-phospho-D-glucono-1,5-lactone + H+ + NADPH  (cytosol)
   Genes: AAO76328_1

2. 6-phosphogluconolactonase, EC 3.1.1.31
   6-phospho-D-glucono-1,5-lactone + H2O → 6-Phospho-D-gluconate + H+  (cytosol)
   Genes: AAO76327_1 or AAO79504_1

3. 6-phosphogluconate dehydratase, EC 4.2.1.12
   6-Phospho-D-gluconate → 2-Dehydro-3-deoxy-D-gluconate 6-phosphate + H2O  (cytosol)
   Genes: AAO77174_1

4. 2-dehydro-3-deoxy-phosphogluconate aldolase, EC 4.1.2.55
   2-Dehydro-3-deoxy-D-gluconate 6-phosphate → Glyceraldehyde 3-phosphate + Pyruvate  (cytosol)
   Genes: AAO75596_1

5. Transaldolase, EC 2.2.1.2
   Glyceraldehyde 3-phosphate + Sedoheptulose 7-phosphate ⇌ D-Erythrose 4-phosphate + D-Fructose 6-phosphate  (cytosol)
   Genes: AAO76765_1

6. Sedoheptulose 1,7-bisphosphate D-glyceraldehyde-3-phosphate-lyase, EC 4.1.2.13
   Sedoheptulose 1,7-bisphosphate ⇌ Dihydroxyacetone phosphate + D-Erythrose 4-phosphate  (cytosol)

7. Transketolase, EC 2.2.1.1
   D-Erythrose 4-phosphate + D-Xylulose 5-phosphate ⇌ D-Fructose 6-phosphate + Glyceraldehyde 3-phosphate  (cytosol)
   Genes: AAO75454_1

8. Transketolase, EC 2.2.1.1
   Alpha-D-Ribose 5-phosphate + D-Xylulose 5-phosphate ⇌ Glyceraldehyde 3-phosphate + Sedoheptulose 7-phosphate  (cytosol)
   Genes: AAO75454_1

9. Phosphofructokinase (s7p), EC 2.7.1.11
   ATP + Sedoheptulose 7-phosphate → ADP + H+ + Sedoheptulose 1,7-bisphosphate  (cytosol)
   Genes: AAO76209_1 or AAO78462_1

10. Phosphogluconate dehydrogenase, EC 1.1.1.44
   6-Phospho-D-gluconate + NADP+ → CO2 + NADPH + D-Ribulose 5-phosphate  (cytosol)
   Genes: AAO76329_1

11. Ribulose 5-phosphate 3-epimerase, EC 5.1.3.1
   D-Ribulose 5-phosphate ⇌ D-Xylulose 5-phosphate  (cytosol)
   Genes: AAO79051_1

12. Ribose-5-phosphate isomerase, EC 5.3.1.6
   Alpha-D-Ribose 5-phosphate ⇌ D-Ribulose 5-phosphate  (cytosol)
   Genes: AAO75453_1 or AAO77093_1

13. Glucose 6 phosphate isomerase, EC 5.3.1.9
   D-Glucose 6-phosphate ⇌ Beta D glucose 6 phosphate  (cytosol)
   Genes: AAO77231_1

14. Beta-D-Glucose-6-phosphate NADP+ 1-oxoreductase, EC 1.1.1.49
   NADP+ + Beta D glucose 6 phosphate → 6-phospho-D-glucono-1,5-lactone + H+ + NADPH  (cytosol)
   Genes: AAO76328_1

Subsystem: Pentose phosphate pathway